AGORA2 Campylobacter jejuni subsp jejuni 87330: Vitamin B12 metabolism
Organism: Campylobacter jejuni subsp jejuni 87330
11 reactions and 2 genes.

1. adenosylcobinamide amidohydrolase, EC 3.5.1.90
   adenosyl-cobyric acid + 1-Aminopropan-2-ol ⇌ Adenosyl cobinamide + H2O  (cytosol)
   Genes: WP_002872737.1

2. Adenosyl cobinamide kinase, EC 2.7.1.156
   Adenosyl cobinamide + ATP → Adenosyl cobinamide phosphate + ADP + H+  (cytosol)

3. Adenosyl cobinamide phosphate guanyltransferase, EC 2.7.1.156
   Adenosyl cobinamide phosphate + GTP + H+ → Adenosine-GDP-cobinamide + Diphosphate  (cytosol)

4. Adenosylcobalamin 5-phosphate synthase, EC 3.1.3.73
   Adenosine-GDP-cobinamide + N1-(alpha-D-ribosyl)-5,6-dimethylbenzimidazole → Adenosylcobalamin + GMP + H+  (cytosol)

5. Cobinamide adenyltransferase, EC 2.5.1.17
   ATP + Cobinamide + H+ ⇌ Adenosyl cobinamide + triphosphate(5-)  (cytosol)

6. Oxygen Independent coproporphyrinogen-III oxidase, EC 1.3.99.22
   2 S-Adenosyl-L-methionine + Coproporphyrinogen III → 2 CO2 + 2 5-Deoxyadenosine + 2 L-methionine + Protoporphyrinogen IX  (cytosol)
   Genes: CJE33_RS06930

7. protoporphyrinogen oxidase (anaerobic), EC 1.3.3.4
   3 Fumarate + Protoporphyrinogen IX → Protoporphyrin + 3 Succinate  (cytosol)

8. alpha-ribazole 5-phosphate phosphatase, EC 3.1.3.-
   N1-(5-Phospho-alpha-D-ribosyl)-5,6-dimethylbenzimidazole + H2O → phosphate + N1-(alpha-D-ribosyl)-5,6-dimethylbenzimidazole  (cytosol)

9. uroporphyrinogen methyltransferase, EC 2.1.1.107
   2 S-Adenosyl-L-methionine + Uroporphyrinogen III → 2 S-Adenosyl-L-homocysteine + dihydrosirohydrochlorin + H+  (cytosol)

10. sirohydrochlorin dehydrogenase (NAD), EC 1.3.1.76, 2.1.1.107
   dihydrosirohydrochlorin + NAD+ → H+ + NADH + sirohydrochlorin  (cytosol)

11. sirohydrochlorin ferrochelatase, EC 2.1.1.107, 1.3.1.76, 4.99.1.4
   Fe2+ + sirohydrochlorin → 3 H+ + Siroheme  (cytosol)